EMBL GEMs Enterococcus dispar ATCC 51266: Membrane Lipid Metabolism
Organism: Enterococcus dispar ATCC 51266
8 reactions and 5 genes.
The model file names no subsystems; reactions are grouped by the subsystem or pathway that their identifiers have in BiGG, VMH, KEGG or MetaCyc, so a group may be only a fragment of its pathway.

1. Acetyl-CoA C-acetyltransferase (ACACT1r), EC 2.3.1.9
   2 Acetyl-CoA <=> Acetoacetyl-CoA + Coenzyme A  (cytosol)
   Genes: RK01_RS13440

2. Acetyl-CoA C-acyltransferase (butanoyl-CoA) (r) (ACACT2r), EC 2.3.1.9
   Acetyl-CoA + Butanoyl-CoA <=> 3-Oxohexanoyl-CoA + Coenzyme A  (cytosol)
   Genes: RK01_RS13440

3. Acetyl-CoA carboxylase (ACCOAC), EC 6.4.1.2
   Acetyl-CoA + ATP + Bicarbonate => ADP + H+ + Malonyl-CoA + Phosphate  (cytosol)

4. Malonyl-CoA-ACP transacylase (MCOATA), EC 2.3.1.86
   Acyl carrier protein + Malonyl-CoA <=> Coenzyme A + Malonyl-[acyl-carrier protein]  (cytosol)
   Genes: fabD and acpP

5. Beta-ketoacyl-ACP synthase (KAS14), EC 2.3.1.86
   Acetyl-ACP + H+ + Malonyl-[acyl-carrier protein] => Acyl carrier protein + Acetoacetyl-ACP + CO2  (cytosol)
   Genes: fabF or RK01_RS04965

6. Acetyl-CoA ACP transacylase (ACOATA), EC 2.3.1.86
   Acyl carrier protein + Acetyl-CoA <=> Acetyl-ACP + Coenzyme A  (cytosol)
   Genes: RK01_RS04965 or (RK01_RS04965 and acpP)

7. Beta-ketoacyl-ACP synthase (2) (KAS15), EC 2.3.1.180
   Acetyl-CoA + H+ + Malonyl-[acyl-carrier protein] => Acetoacetyl-ACP + CO2 + Coenzyme A  (cytosol)
   Genes: RK01_RS04965

8. Malonyl-ACP decarboxylase (MACPD), EC 4.1.1.87
   H+ + Malonyl-[acyl-carrier protein] => Acetyl-ACP + CO2  (cytosol)
   Genes: fabF or RK01_RS04965